One subsystem of AH_model (Danielmoraisg/Master-degree), a genome-scale metabolic model of an organism or community that the file does not name: 6 reactions and 8 genes.

1. R02262 C3 (L-Fuculose1-phosphate<=>Glyceronephosphate+(S)-Lactaldehyde), EC 4.1.2.17
   C01099_L-Fuculose 1-phosphate ⇌ C00424_(S)-Lactaldehyde + C00111_Glycerone phosphate  (cytoplasmic)
   Genes: MUG14_KLULA_KLLA0B12980g

2. R00875 C3 (D-Sorbitol+NAD+<=>D-Fructose+NADH+H+), EC 1.1.1.14, 1.1.1.15
   C00003_NAD+ + C00794_D-Sorbitol ⇌ C00095_D-Fructose + C00004_NADH + C00080_H+  (cytoplasmic)
   Genes: SOR1_KLULA_KLLA0D05511g

3. R00867 C3 (ATP+D-Fructose=>ADP+beta-D-Fructose6-phosphate), EC 2.7.1.1, 2.7.1.4
   C00002_ATP + C00095_D-Fructose → C05345_beta-D-Fructose 6-phosphate + C00008_ADP  (cytoplasmic)
   Genes: RAG5_KLLA0D11352g

4. R02732 C3 (ATP+beta-D-Fructose6-phosphate=>ADP+beta-D-Fructose2,6-bisphosphate), EC 2.7.1.105
   C00002_ATP + C05345_beta-D-Fructose 6-phosphate → C00665_beta-D-Fructose 2,6-bisphosphate + C00008_ADP  (cytoplasmic)
   Genes: PFK26_KLULA_KLLA0F03773g or PFK27_KLULA_KLLA0E07107g or YLR345W_KLULA_KLLA0B05709g

5. R02731 C3 (beta-D-Fructose2,6-bisphosphate+H2O=>beta-D-Fructose6-phosphate+Orthophosphate), EC 3.1.3.46
   C00001 + C00665_beta-D-Fructose 2,6-bisphosphate → C05345_beta-D-Fructose 6-phosphate + C00009_Orthophosphate  (cytoplasmic)
   Genes: FBP26_KLULA_KLLA0B07513g or YLR345W_KLULA_KLLA0B05709g

6. R00887 C3 (GDP-mannose<=>GDP+Mannan)
   C00096_GDP-mannose ⇌ C00035_GDP + C00464_Mannan  (cytoplasmic)
   Genes: ANP1_KLULA_KLLA0E22155g

Genes: MUG14_KLULA_KLLA0B12980g, FBP26_KLULA_KLLA0B07513g, YLR345W_KLULA_KLLA0B05709g, SOR1_KLULA_KLLA0D05511g, RAG5_KLLA0D11352g, PFK26_KLULA_KLLA0F03773g, PFK27_KLULA_KLLA0E07107g, ANP1_KLULA_KLLA0E22155g

Subsystem: Fructose and mannose metabolism